Glutathione metabolism in Yersinia enterocolitica subsp. enterocolitica 8081
Subsystem of KBase model GCF_000009345.1, a genome-scale metabolic model of Yersinia enterocolitica subsp. enterocolitica 8081. It holds 6 reactions and 12 genes.
The model file names no subsystems; reactions are grouped by the subsystem or pathway that their identifiers have in BiGG, VMH, KEGG or MetaCyc, so a group may be only a fragment of its pathway.

reaction | equation | compartment | EC | gene rule | PMID
rxn00351_c0: gamma-L-Glutamyl-L-cysteine:glycine ligase (ADP-forming) | ATP + Glycine + gamma-Glutamylcysteine → ADP + Phosphate + GSH + H+ | cytosol | 6.3.2.3 | YE3427 | -
rxn00205_c0: Glutathione:hydrogen-peroxide oxidoreductase | H2O2 + 2 GSH → 2 H2O + Oxidized glutathione | cytosol | 1.11.1.9 | YE2194 | -
rxn00086_c0: glutathione:NADP+ oxidoreductase | NADP + 2 GSH ⇌ NADPH + H+ + Oxidized glutathione | cytosol | 1.6.4.2, 1.8.1.7 | YE4057 | -
rxn00350_c0: glutathione gamma-glutamylaminopeptidase | H2O + GSH ⇌ L-Glutamate + Cys-Gly | cytosol | 2.3.2.2, 3.4.19.13 | YE3175 | -
rxn00646_c0: L-Glutamate:L-cysteine gamma-ligase (ADP-forming) | ATP + L-Glutamate + L-Cysteine → ADP + Phosphate + H+ + gamma-Glutamylcysteine | cytosol | 6.3.2.2 | YE0838 | -
rxn00650_c0: L-cysteinylglycine dipeptidase | H2O + Cys-Gly ⇌ Glycine + L-Cysteine | cytosol | 3.4.11.1, 3.4.11.2, 3.4.11.23 | (YE3582 and YE3285) or YE0500 or YE2485 or YE1567 or YE3206 or YE1064 | -